One subsystem of iMM904_peroxisome_gpd1-updated_fbc2 (silicolife/yeastchassis), a genome-scale metabolic model of Saccharomyces cerevisiae S288C: 17 reactions and 18 genes.

- 1 Pyrroline 5 carboxylate + 2 H2O + NAD+ -> L Glutamate + H + Nicotinamide adenine dinucleotide reduced in the mitochondria. 1 pyrroline 5 carboxylate dehydrogenase mitochondrial (EC 1.5.1.12), no gene assigned.
- D Glucosamine 1 phosphate <-> D Glucosamine 6 phosphate in the cytosol. phosphoglucosamine mutase (EC 5.4.2.10), encoded by PCM1 [YEL058W].
- Acetyl CoA + D Glucosamine 6 phosphate <-> N Acetyl D glucosamine 6 phosphate + CoA + H in the cytosol. N acetylglucosamine 6 phosphate synthase (EC 2.3.1.4), encoded by GNA1 [YFL017C].
- N Acetyl D glucosamine 6 phosphate <-> N Acetyl D glucosamine 1 phosphate in the cytosol. phosphoacetylglucosamine mutase (EC 5.4.2.3), encoded by PCM1 [YEL058W].
- N Acetyl D glucosamine 1 phosphate + H + UTP <-> Diphosphate + UDP N acetyl D galactosamine in the cytosol. UDP N acetylglucosamine diphosphorylase (EC 2.7.7.23), encoded by QRI1 [YDL103C].
- UDP N acetyl D galactosamine -> Chitin monomer + H + UDP in the cytosol. chitin synthase (EC 2.4.1.16), encoded by CHS3 [YBR023C] or CHS2 [YBR038W] or CHS1 [YNL192W].
- Chitin monomer + H2O -> Acetate + Chitosan + H in the cytosol. chitin deacetylase (EC 3.5.1.41), encoded by CDA1 [YLR307W] or CDA2 [YLR308W].
- D Glucosamine 6 phosphate + H2O -> D Fructose 6 phosphate + Ammonium in the cytosol. glucosamine 6 phosphate deaminase (EC 3.5.99.6), no gene assigned.
- L Glutamate 5 semialdehyde + H2O + NADP+ -> L Glutamate + 2 H + Nicotinamide adenine dinucleotide phosphate reduced in the mitochondria. D1 pyrroline 5 carboxylate dehydrogenase mitochondrial (EC 1.5.1.12), encoded by PUT2 [YHR037W].
- 4 Aminobutanoate + 2 Oxoglutarate -> L Glutamate + Succinic semialdehyde in the cytosol. 4 aminobutyrate transaminase (EC 2.6.1.19), encoded by UGA1 [YGR019W].
- L Glutamate + H -> 4 Aminobutanoate + CO2 in the cytosol. Glutamate Decarboxylase (EC 4.1.1.15), encoded by GAD1 [YMR250W].
- L Glutamate + H2O + NAD+ -> 2 Oxoglutarate + H + Nicotinamide adenine dinucleotide reduced + Ammonium in the cytosol. glutamate dehydrogenase NAD (EC 1.4.1.2), encoded by GDH2 [YDL215C].
- 2 Oxoglutarate + H + Nicotinamide adenine dinucleotide phosphate reduced + Ammonium -> L Glutamate + H2O + NADP+ in the cytosol. glutamate dehydrogenase NADP (EC 1.4.1.4), encoded by GDH3 [YAL062W] or GDH1 [YOR375C].
- 2 Oxoglutarate + L Glutamine + H + Nicotinamide adenine dinucleotide reduced -> 2 L Glutamate + NAD+ in the cytosol. glutamate synthase NADH2 (EC 1.4.1.14), encoded by GLT1 [YDL171C].
- H2O + NADP+ + Succinic semialdehyde -> 2 H + Nicotinamide adenine dinucleotide phosphate reduced + Succinate in the cytosol. succinate semialdehyde dehydrogenase NADP (EC 1.2.1.16), encoded by UGA2 [YBR006W].
- Oxidized glutathione + H + Nicotinamide adenine dinucleotide phosphate reduced -> 2 Reduced glutathione + NADP+ in the mitochondria. glutathione oxidoreductase (EC 1.8.1.7), encoded by GRX5 [YPL059W] and GLR1 [YPL091W].
- 2 Reduced glutathione + Hydrogen peroxide <-> Oxidized glutathione + 2 H2O in the mitochondria. glutathione peroxidase mitochondria (EC 1.11.1.9), encoded by GRX5 [YPL059W].

Genes: UGA1, GNA1, PCM1, CDA1, CDA2, CHS3, CHS2, CHS1, GAD1, GDH2, GDH3, GDH1, GLT1, GRX5, GLR1, PUT2, UGA2, QRI1

Subsystem: Glutamate metabolism